A KEGG organism pathway
Organism: Methanolobus zinderi (Prokaryotes > Archaea > Methanobacteriota > Methanolobus)
Projected from a reference pathway through KEGG orthologs, so not all of it need apply to this organism.
Only part of this genome's gene assignments is listed here. (part 1 of 2)

Reaction sequence 1
(1) Pyruvate <=> (S)-2-Acetolactate. (S)-2-Acetolactate + CO2 <=> 2 Pyruvate (R00226, EC 2.2.1.6). Catalysed by acetolactate synthase I/II/III large subunit: HWN40_00795, HWN40_04845, HWN40_05300; acetolactate synthase I/III small subunit: ilvN (HWN40_04840).
(2) (S)-2-Acetolactate <=> 3-Hydroxy-3-methyl-2-oxobutanoic acid (R05071, EC 1.1.1.86). Catalysed by ketol-acid reductoisomerase: ilvC (HWN40_04835).
(3) 3-Hydroxy-3-methyl-2-oxobutanoic acid <=> (R)-2,3-Dihydroxy-3-methylbutanoate. (R)-2,3-Dihydroxy-3-methylbutanoate + NADP+ <=> 3-Hydroxy-3-methyl-2-oxobutanoic acid + NADPH + H+ (R04440, EC 1.1.1.86). Catalysed by ketol-acid reductoisomerase: ilvC.
  Alternative to steps 2-3: (S)-2-Acetolactate => (R)-2,3-Dihydroxy-3-methylbutanoate. (R)-2,3-Dihydroxy-3-methylbutanoate + NADP+ <=> (S)-2-Acetolactate + NADPH + H+ (R04439, EC 1.1.1.86). Catalysed by ketol-acid reductoisomerase: ilvC.
(4) (R)-2,3-Dihydroxy-3-methylbutanoate <=> 3-Methyl-2-oxobutanoic acid. (R)-2,3-Dihydroxy-3-methylbutanoate <=> 3-Methyl-2-oxobutanoic acid + H2O (R04441, EC 4.2.1.9). Catalysed by dihydroxy-acid dehydratase: ilvD (HWN40_08585).
(5) 3-Methyl-2-oxobutanoic acid <=> L-Valine. L-Valine + 2-Oxoglutarate <=> 3-Methyl-2-oxobutanoic acid + L-Glutamate (R01214, EC 2.6.1.42). Catalysed by branched-chain amino acid aminotransferase: ilvE (HWN40_00195).
(6) New starting compound: 2-Oxobutanoate <=> (S)-2-Aceto-2-hydroxybutanoate. Pyruvate + 2-Oxobutanoate <=> (S)-2-Aceto-2-hydroxybutanoate + CO2 (R08648, EC 2.2.1.6). Catalysed by acetolactate synthase I/II/III large subunit: HWN40_00795, HWN40_04845, HWN40_05300; acetolactate synthase I/III small subunit: ilvN.
(7) (S)-2-Aceto-2-hydroxybutanoate <=> (R)-3-Hydroxy-3-methyl-2-oxopentanoate (R05069, EC 1.1.1.86). Catalysed by ketol-acid reductoisomerase: ilvC.
(8) (R)-3-Hydroxy-3-methyl-2-oxopentanoate <=> (R)-2,3-Dihydroxy-3-methylpentanoate. (R)-2,3-Dihydroxy-3-methylpentanoate + NADP+ <=> (R)-3-Hydroxy-3-methyl-2-oxopentanoate + NADPH + H+ (R05068, EC 1.1.1.86). Catalysed by ketol-acid reductoisomerase: ilvC.
(9) (R)-2,3-Dihydroxy-3-methylpentanoate <=> (S)-3-Methyl-2-oxopentanoic acid. (R)-2,3-Dihydroxy-3-methylpentanoate <=> (S)-3-Methyl-2-oxopentanoic acid + H2O (R05070, EC 4.2.1.9). Catalysed by dihydroxy-acid dehydratase: ilvD.
(10) (S)-3-Methyl-2-oxopentanoic acid <=> L-Isoleucine. L-Isoleucine + 2-Oxoglutarate <=> (S)-3-Methyl-2-oxopentanoic acid + L-Glutamate (R02199, EC 2.6.1.42). Catalysed by branched-chain amino acid aminotransferase: ilvE.

Reaction sequence 2 (genes listed for only part of it)
(1) Acetyl-CoA <=> Acetoacetyl-CoA. 2 Acetyl-CoA <=> CoA + Acetoacetyl-CoA (R00238, EC 2.3.1.9). Catalysed by acetyl-CoA C-acetyltransferase: HWN40_00690.
(2) Acetoacetyl-CoA + Acetyl-CoA <=> (S)-3-Hydroxy-3-methylglutaryl-CoA. (S)-3-Hydroxy-3-methylglutaryl-CoA + CoA <=> Acetyl-CoA + H2O + Acetoacetyl-CoA (R01978, EC 2.3.3.10). Catalysed by hydroxymethylglutaryl-CoA synthase: HWN40_00685.
(3) (S)-3-Hydroxy-3-methylglutaryl-CoA <=> (R)-Mevalonate. (R)-Mevalonate + CoA + 2 NADP+ <=> (S)-3-Hydroxy-3-methylglutaryl-CoA + 2 NADPH + 2 H+ (R02082, EC 1.1.1.34). Catalysed by hydroxymethylglutaryl-CoA reductase (NADPH): hmgA (HWN40_08650).
(4) (R)-Mevalonate <=> (R)-5-Phosphomevalonate. ATP + (R)-Mevalonate <=> ADP + (R)-5-Phosphomevalonate (R02245, EC 2.7.1.36). Catalysed by mevalonate kinase: HWN40_04235.
(5) (R)-5-Phosphomevalonate <=> trans-Anhydromevalonate 5-phosphate. (R)-5-Phosphomevalonate <=> trans-Anhydromevalonate 5-phosphate + H2O (R12894, EC 4.2.1.182). Catalysed by phosphomecalonate degydratase small subunit: HWN40_10880; phosphomecalonate degydratase large subunit: HWN40_10875.
(6) trans-Anhydromevalonate 5-phosphate <=> Isopentenyl phosphate. trans-Anhydromevalonate 5-phosphate <=> Isopentenyl phosphate + CO2 (R12895, EC 4.1.1.126). Catalysed by flavin prenyltransferase: HWN40_12320; anhydromevalonate phosphate decarboxylase: HWN40_10870.
(7) From the product of step 3: (R)-Mevalonate <=> (R)-Mevalonate 3-phosphate. Reaction R10779.
(8) (R)-Mevalonate 3-phosphate <=> (R)-Mevalonate 3,5-bisphosphate. Reaction R10780.
(9) (R)-Mevalonate 3,5-bisphosphate <=> Isopentenyl phosphate. Reaction R10781.
(10) Isopentenyl phosphate <=> Isopentenyl diphosphate. ATP + Isopentenyl phosphate <=> ADP + Isopentenyl diphosphate (R10093, EC 2.7.4.26). Catalysed by isopentenyl phosphate kinase: HWN40_04230.
(11) Isopentenyl diphosphate <=> Dimethylallyl diphosphate (R01123, EC 5.3.3.2). Catalysed by isopentenyl-diphosphate Delta-isomerase: HWN40_04225.

Reaction sequence 3
(1) Chorismate <=> Anthranilate. Chorismate + Ammonia <=> Anthranilate + Pyruvate + H2O (R00985, EC 4.1.3.27). Catalysed by anthranilate synthase component I: trpE (HWN40_12045); anthranilate synthase component II: HWN40_12040. Alternatively: Chorismate + L-Glutamine <=> Anthranilate + Pyruvate + L-Glutamate (R00986, EC 4.1.3.27). Catalysed by anthranilate synthase component I: trpE; anthranilate synthase component II: HWN40_12040.
(2) Anthranilate <=> N-(5-Phospho-D-ribosyl)anthranilate. N-(5-Phospho-D-ribosyl)anthranilate + Diphosphate <=> Anthranilate + 5-Phospho-alpha-D-ribose 1-diphosphate (R01073, EC 2.4.2.18). Catalysed by anthranilate phosphoribosyltransferase: trpD (HWN40_12055).
(3) N-(5-Phospho-D-ribosyl)anthranilate <=> 1-(2-Carboxyphenylamino)-1-deoxy-D-ribulose 5-phosphate (R03509, EC 5.3.1.24). Catalysed by phosphoribosylanthranilate isomerase: HWN40_12050.
(4) 1-(2-Carboxyphenylamino)-1-deoxy-D-ribulose 5-phosphate <=> Indoleglycerol phosphate. 1-(2-Carboxyphenylamino)-1-deoxy-D-ribulose 5-phosphate <=> Indoleglycerol phosphate + CO2 + H2O (R03508, EC 4.1.1.48). Catalysed by indole-3-glycerol phosphate synthase: HWN40_05045.
(5) Indoleglycerol phosphate <=> L-Tryptophan. L-Serine + Indoleglycerol phosphate <=> L-Tryptophan + D-Glyceraldehyde 3-phosphate + H2O (R02722, EC 4.2.1.20). Catalysed by tryptophan synthase alpha chain: HWN40_05035; tryptophan synthase beta chain: trpB (HWN40_05040); tryptophan synthase beta chain: HWN40_09230.

Reaction sequence 4
(1) Dimethylallyl diphosphate + Isopentenyl diphosphate <=> Geranyl diphosphate. Dimethylallyl diphosphate + Isopentenyl diphosphate <=> Diphosphate + Geranyl diphosphate (R01658, EC 2.5.1.1). Catalysed by geranylgeranyl diphosphate synthase, type I: HWN40_04215.
(2) Geranyl diphosphate + Isopentenyl diphosphate <=> trans,trans-Farnesyl diphosphate. Geranyl diphosphate + Isopentenyl diphosphate <=> Diphosphate + trans,trans-Farnesyl diphosphate (R02003, EC 2.5.1.10). Catalysed by geranylgeranyl diphosphate synthase, type I: HWN40_04215.
(3) trans,trans-Farnesyl diphosphate + Isopentenyl diphosphate <=> Geranylgeranyl diphosphate. trans,trans-Farnesyl diphosphate + Isopentenyl diphosphate <=> Diphosphate + Geranylgeranyl diphosphate (R02061, EC 2.5.1.29). Catalysed by geranylgeranyl diphosphate synthase, type I: HWN40_04215.

Reaction sequence 5 (genes listed for only part of it)
(1) 3-Methyl-2-oxobutanoic acid + Acetyl-CoA <=> alpha-Isopropylmalate. alpha-Isopropylmalate + CoA <=> Acetyl-CoA + 3-Methyl-2-oxobutanoic acid + H2O (R01213, EC 2.3.3.13). Catalysed by 2-isopropylmalate synthase: HWN40_01370.
(2) alpha-Isopropylmalate <=> (2R,3S)-3-Isopropylmalate. alpha-Isopropylmalate <=> 2-Isopropylmaleate + H2O (R03968, EC 4.2.1.33). Catalysed by 3-isopropylmalate/(R)-2-methylmalate dehydratase large subunit: HWN40_00595; 3-isopropylmalate/(R)-2-methylmalate dehydratase small subunit: HWN40_12595. Then: (2R,3S)-3-Isopropylmalate <=> 2-Isopropylmaleate + H2O (R04001, EC 4.2.1.33). Catalysed by 3-isopropylmalate/(R)-2-methylmalate dehydratase large subunit: HWN40_00595; 3-isopropylmalate/(R)-2-methylmalate dehydratase small subunit: HWN40_12595.
(3) (2R,3S)-3-Isopropylmalate => 4-Methyl-2-oxopentanoate. Reaction R04426 then R01652.

Reaction sequence 6
(1) Siroheme <=> 12,18-Didecarboxysiroheme. Siroheme <=> 12,18-Didecarboxysiroheme + 2 CO2 (R12000, EC 4.1.1.111). Catalysed by siroheme decarboxylase: HWN40_09425, HWN40_09430.
(2) 12,18-Didecarboxysiroheme <=> Fe-coproporphyrin III (R12001). Catalysed by Fe-coproporphyrin III synthase: ahbC (HWN40_09160).
(3) Fe-coproporphyrin III <=> Heme. Fe-coproporphyrin III + 2 S-Adenosyl-L-methionine <=> Heme + 2 CO2 + 2 5'-Deoxyadenosine + 2 L-Methionine (R12002, EC 1.3.98.6). Catalysed by AdoMet-dependent heme synthase: ahbD (HWN40_09435).

Reaction sequence 7
(1) L-Serine <=> O-Acetyl-L-serine. L-Serine + Acetyl-CoA <=> O-Acetyl-L-serine + CoA (R00586, EC 2.3.1.30). Catalysed by serine O-acetyltransferase: HWN40_01070.
(2) O-Acetyl-L-serine + Hydrogen sulfide <=> L-Cysteine. O-Acetyl-L-serine + Hydrogen sulfide <=> L-Cysteine + Acetate (R00897, EC 2.5.1.47). Catalysed by cysteine synthase: cysK (HWN40_01065).

Reaction sequence 8 (genes listed for only part of it)
(1) 5-Phospho-alpha-D-ribose 1-diphosphate <=> 1-(5-Phospho-D-ribosyl)-ATP. 1-(5-Phospho-D-ribosyl)-ATP + Diphosphate <=> ATP + 5-Phospho-alpha-D-ribose 1-diphosphate (R01071, EC 2.4.2.17). Catalysed by ATP phosphoribosyltransferase: HWN40_06260, HWN40_12720.
(2) 1-(5-Phospho-D-ribosyl)-ATP <=> Phosphoribosyl-AMP. 1-(5-Phospho-D-ribosyl)-ATP + H2O <=> Phosphoribosyl-AMP + Diphosphate (R04035, EC 3.6.1.31). Catalysed by phosphoribosyl-ATP pyrophosphohydrolase: hisE (HWN40_00600).
(3) Phosphoribosyl-AMP <=> 5-(5-Phospho-D-ribosylaminoformimino)-1-(5-phosphoribosyl)-imidazole-4-carboxamide. Phosphoribosyl-AMP + H2O <=> 5-(5-Phospho-D-ribosylaminoformimino)-1-(5-phosphoribosyl)-imidazole-4-carboxamide (R04037, EC 3.5.4.19). Catalysed by phosphoribosyl-AMP cyclohydrolase: hisI (HWN40_12875).
(4) 5-(5-Phospho-D-ribosylaminoformimino)-1-(5-phosphoribosyl)-imidazole-4-carboxamide <=> N-(5'-Phospho-D-1'-ribulosylformimino)-5-amino-1-(5''-phospho-D-ribosyl)-4-imidazolecarboxamide (R04640, EC 5.3.1.16). Catalysed by phosphoribosylformimino-5-aminoimidazole carboxamide ribotide isomerase: HWN40_02190, HWN40_12725.
(5) N-(5'-Phospho-D-1'-ribulosylformimino)-5-amino-1-(5''-phospho-D-ribosyl)-4-imidazolecarboxamide <=> D-erythro-1-(Imidazol-4-yl)glycerol 3-phosphate. N-(5'-Phospho-D-1'-ribulosylformimino)-5-amino-1-(5''-phospho-D-ribosyl)-4-imidazolecarboxamide + L-Glutamine <=> D-erythro-1-(Imidazol-4-yl)glycerol 3-phosphate + 1-(5'-Phosphoribosyl)-5-amino-4-imidazolecarboxamide + L-Glutamate (R04558, EC 4.3.2.10). Catalysed by imidazole glycerol-phosphate synthase subunit HisF: hisF (HWN40_00480); imidazole glycerol-phosphate synthase subunit HisH: hisH (HWN40_12930).
(6) D-erythro-1-(Imidazol-4-yl)glycerol 3-phosphate <=> 3-(Imidazol-4-yl)-2-oxopropyl phosphate. D-erythro-1-(Imidazol-4-yl)glycerol 3-phosphate <=> 3-(Imidazol-4-yl)-2-oxopropyl phosphate + H2O (R03457, EC 4.2.1.19). Catalysed by imidazoleglycerol-phosphate dehydratase: hisB (HWN40_12730).
(7) 3-(Imidazol-4-yl)-2-oxopropyl phosphate <=> L-Histidinol phosphate. L-Histidinol phosphate + 2-Oxoglutarate <=> 3-(Imidazol-4-yl)-2-oxopropyl phosphate + L-Glutamate (R03243, EC 2.6.1.9). Catalysed by histidinol-phosphate aminotransferase: HWN40_10715.
(8) L-Histidinol phosphate <=> L-Histidinol. Reaction R03013.
(9) L-Histidinol <=> L-Histidinal. L-Histidinol + NAD+ <=> L-Histidinal + NADH + H+ (R03012, EC 1.1.1.23). Catalysed by histidinol dehydrogenase: hisD (HWN40_09190).
(10) L-Histidinal <=> L-Histidine. L-Histidinal + H2O + NAD+ <=> L-Histidine + NADH + H+ (R01163, EC 1.1.1.23). Catalysed by histidinol dehydrogenase: hisD.

Reaction sequence 9 (genes listed for only part of it)
(1) L-Aspartate <=> 4-Phospho-L-aspartate. ATP + L-Aspartate <=> ADP + 4-Phospho-L-aspartate (R00480, EC 2.7.2.4). Catalysed by aspartate kinase: HWN40_11335.
(2) 4-Phospho-L-aspartate <=> L-Aspartate 4-semialdehyde. L-Aspartate 4-semialdehyde + Orthophosphate + NADP+ <=> 4-Phospho-L-aspartate + NADPH + H+ (R02291, EC 1.2.1.11). Catalysed by aspartate-semialdehyde dehydrogenase: asd (HWN40_12570).
(3) L-Aspartate 4-semialdehyde <=> (2S,4S)-4-Hydroxy-2,3,4,5-tetrahydrodipicolinate. L-Aspartate 4-semialdehyde + Pyruvate <=> (2S,4S)-4-Hydroxy-2,3,4,5-tetrahydrodipicolinate + H2O (R10147, EC 4.3.3.7). Catalysed by 4-hydroxy-tetrahydrodipicolinate synthase: HWN40_01780.
(4) (2S,4S)-4-Hydroxy-2,3,4,5-tetrahydrodipicolinate <=> 2,3,4,5-Tetrahydrodipicolinate. 2,3,4,5-Tetrahydrodipicolinate + NAD+ + H2O <=> (2S,4S)-4-Hydroxy-2,3,4,5-tetrahydrodipicolinate + NADH + H+ (R04198, EC 1.17.1.8). Catalysed by 4-hydroxy-tetrahydrodipicolinate reductase: HWN40_01785. Alternatively: 2,3,4,5-Tetrahydrodipicolinate + NADP+ + H2O <=> (2S,4S)-4-Hydroxy-2,3,4,5-tetrahydrodipicolinate + NADPH + H+ (R04199, EC 1.17.1.8). Catalysed by 4-hydroxy-tetrahydrodipicolinate reductase: HWN40_01785.
(5) 2,3,4,5-Tetrahydrodipicolinate <=> LL-2,6-Diaminoheptanedioate. LL-2,6-Diaminoheptanedioate + 2-Oxoglutarate <=> 2,3,4,5-Tetrahydrodipicolinate + L-Glutamate + H2O (R07613, EC 2.6.1.83). Catalysed by LL-diaminopimelate aminotransferase: HWN40_07540.
(6) LL-2,6-Diaminoheptanedioate <=> meso-2,6-Diaminoheptanedioate. Reaction R02735.
(7) meso-2,6-Diaminoheptanedioate <=> L-Lysine. meso-2,6-Diaminoheptanedioate <=> L-Lysine + CO2 (R00451, EC 4.1.1.20). Catalysed by diaminopimelate decarboxylase: HWN40_07200.

Reaction sequence 10 (genes listed for only part of it)
(1) L-Glutamate <=> L-Glutamyl-tRNA(Glu). tRNA(Glu) + L-Glutamate + ATP <=> L-Glutamyl-tRNA(Glu) + Diphosphate + AMP (R05578, EC 6.1.1.17). Catalysed by glutamyl-tRNA synthetase: HWN40_10125.
(2) L-Glutamyl-tRNA(Glu) <=> (S)-4-Amino-5-oxopentanoate. L-Glutamyl-tRNA(Glu) + NADPH + H+ <=> (S)-4-Amino-5-oxopentanoate + tRNA(Glu) + NADP+ (R04109, EC 1.2.1.70). Catalysed by glutamyl-tRNA reductase: HWN40_09415.
(3) (S)-4-Amino-5-oxopentanoate <=> 5-Aminolevulinate. 5-Aminolevulinate <=> (S)-4-Amino-5-oxopentanoate (R02272, EC 5.4.3.8). Catalysed by glutamate-1-semialdehyde 2,1-aminomutase: hemL (HWN40_09405).
(4) 5-Aminolevulinate <=> Porphobilinogen. 2 5-Aminolevulinate <=> Porphobilinogen + 2 H2O (R00036, EC 4.2.1.24). Catalysed by porphobilinogen synthase: hemB (HWN40_09410).
(5) Porphobilinogen <=> Hydroxymethylbilane. 4 Porphobilinogen + H2O <=> Hydroxymethylbilane + 4 Ammonia (R00084, EC 2.5.1.61). Catalysed by hydroxymethylbilane synthase: hemC (HWN40_09400).
(6) Hydroxymethylbilane <=> Uroporphyrinogen III. Hydroxymethylbilane <=> Uroporphyrinogen III + H2O (R03165, EC 4.2.1.75). Catalysed by uroporphyrinogen-III synthase: HWN40_09165, HWN40_09560.
(7) Uroporphyrinogen III <=> Coproporphyrinogen III. Uroporphyrinogen III <=> Coproporphyrinogen III + 4 CO2 (R03197, EC 4.1.1.37). Catalysed by uroporphyrinogen decarboxylase: HWN40_05405.
(8) Coproporphyrinogen III <=> Protoporphyrinogen IX. Reaction R03220 or R06895.
(9) Protoporphyrinogen IX => Protoporphyrin. Reaction R03222 or R09489 or R12605.
(10) Protoporphyrin <=> Heme. Reaction R00310.

Reaction sequence 11 (genes listed for only part of it)
(1) L-Glutamyl-tRNA(Glu) <=> (S)-4-Amino-5-oxopentanoate. Reaction R04109 (HWN40_09415), as in step 2 of reaction sequence 10.
(2) (S)-4-Amino-5-oxopentanoate <=> 5-Aminolevulinate. Reaction R02272 (hemL), as in step 3 of reaction sequence 10.
(3) 5-Aminolevulinate <=> Porphobilinogen. Reaction R00036 (hemB), as in step 4 of reaction sequence 10.
(4) Porphobilinogen <=> Hydroxymethylbilane. Reaction R00084 (hemC), as in step 5 of reaction sequence 10.
(5) Hydroxymethylbilane <=> Uroporphyrinogen III. Reaction R03165 (HWN40_09165, HWN40_09560), as in step 6 of reaction sequence 10.
(6) Uroporphyrinogen III <=> Precorrin 2. 2 S-Adenosyl-L-methionine + Uroporphyrinogen III <=> 2 S-Adenosyl-L-homocysteine + Precorrin 2 (R03194, EC 2.1.1.107). Catalysed by uroporphyrin-III C-methyltransferase: cobA (HWN40_09170).
(7) Precorrin 2 <=> Sirohydrochlorin. Precorrin 2 + NAD+ <=> Sirohydrochlorin + NADH + H+ (R03947, EC 1.3.1.76). Catalysed by precorrin-2 dehydrogenase: HWN40_09420.
(8) Sirohydrochlorin <=> Siroheme. Reaction R02864.

Reaction sequence 12 (genes listed for only part of it)
(1) Phosphoenolpyruvate + D-Erythrose 4-phosphate <=> 2-Dehydro-3-deoxy-D-arabino-heptonate 7-phosphate. Reaction R01826.
(2) 2-Dehydro-3-deoxy-D-arabino-heptonate 7-phosphate <=> 3-Dehydroquinate. Reaction R03083.
(3) 3-Dehydroquinate <=> 3-Dehydroshikimate. 3-Dehydroquinate <=> 3-Dehydroshikimate + H2O (R03084, EC 4.2.1.10). Catalysed by 3-dehydroquinate dehydratase I: aroD (HWN40_01695).
(4) 3-Dehydroshikimate <=> Shikimate. Shikimate + NADP+ <=> 3-Dehydroshikimate + NADPH + H+ (R02413, EC 1.1.1.25). Catalysed by shikimate dehydrogenase: aroE (HWN40_01690).
(5) Shikimate <=> Shikimate 3-phosphate. ATP + Shikimate <=> ADP + Shikimate 3-phosphate (R02412, EC 2.7.1.71). Catalysed by shikimate kinase: HWN40_08840, HWN40_10425.
(6) Shikimate 3-phosphate <=> 5-O-(1-Carboxyvinyl)-3-phosphoshikimate. Phosphoenolpyruvate + Shikimate 3-phosphate <=> Orthophosphate + 5-O-(1-Carboxyvinyl)-3-phosphoshikimate (R03460, EC 2.5.1.19). Catalysed by 3-phosphoshikimate 1-carboxyvinyltransferase: aroA (HWN40_04530).
(7) 5-O-(1-Carboxyvinyl)-3-phosphoshikimate <=> Chorismate. 5-O-(1-Carboxyvinyl)-3-phosphoshikimate <=> Chorismate + Orthophosphate (R01714, EC 4.2.3.5). Catalysed by chorismate synthase: aroC (HWN40_05670).

Reaction sequence 13 (genes listed for only part of it)
(1) L-Aspartate <=> 4-Phospho-L-aspartate. Reaction R00480 (HWN40_11335), as in step 1 of reaction sequence 9.
(2) 4-Phospho-L-aspartate <=> L-Aspartate 4-semialdehyde. Reaction R02291 (asd), as in step 2 of reaction sequence 9.
(3) L-Aspartate 4-semialdehyde <=> L-Homoserine. L-Homoserine + NAD+ <=> L-Aspartate 4-semialdehyde + NADH + H+ (R01773, EC 1.1.1.3). Catalysed by homoserine dehydrogenase: HWN40_04570. Alternatively: L-Homoserine + NADP+ <=> L-Aspartate 4-semialdehyde + NADPH + H+ (R01775, EC 1.1.1.3). Catalysed by homoserine dehydrogenase: HWN40_04570.
(4) L-Homoserine <=> O-Phospho-L-homoserine. Reaction R01771.
(5) O-Phospho-L-homoserine <=> L-Threonine. O-Phospho-L-homoserine + H2O <=> L-Threonine + Orthophosphate (R01466, EC 4.2.3.1). Catalysed by threonine synthase: thrC (HWN40_06050), HWN40_06860.

Reaction sequence 14 (genes listed for only part of it)
(1) Ammonia <=> L-Glutamine. ATP + L-Glutamate + Ammonia <=> ADP + Orthophosphate + L-Glutamine (R00253, EC 6.3.1.2). Catalysed by glutamine synthetase: glnA (HWN40_01890), glnA (HWN40_01920).
(2) L-Glutamine <=> Carbamoyl phosphate. 2 ATP + L-Glutamine + HCO3- + H2O <=> 2 ADP + Orthophosphate + L-Glutamate + Carbamoyl phosphate (R00575, EC 6.3.5.5). Catalysed by carbamoyl-phosphate synthase large subunit: carB (HWN40_07650); carbamoyl-phosphate synthase small subunit: carA (HWN40_07655).
(3) Carbamoyl phosphate <=> L-Citrulline. Carbamoyl phosphate + L-Ornithine <=> Orthophosphate + L-Citrulline (R01398, EC 2.1.3.3). Catalysed by ornithine carbamoyltransferase: argF (HWN40_03120).
(4) L-Citrulline <=> N-(L-Arginino)succinate. ATP + L-Citrulline + L-Aspartate <=> AMP + Diphosphate + N-(L-Arginino)succinate (R01954, EC 6.3.4.5). Catalysed by argininosuccinate synthase: HWN40_07645.
(5) N-(L-Arginino)succinate <=> L-Arginine. N-(L-Arginino)succinate <=> Fumarate + L-Arginine (R01086, EC 4.3.2.1). Catalysed by argininosuccinate lyase: argH (HWN40_07465).
(6) L-Arginine <=> CO2 + Ammonia. Reaction R13308.

Reaction sequence 15 (genes listed for only part of it)
(1) Acetyl-CoA + Oxaloacetate <=> Citrate. Citrate + CoA <=> Acetyl-CoA + H2O + Oxaloacetate (R00351, EC 2.3.3.1, 2.3.3.3). Catalysed by citrate synthase: HWN40_05760; citrate (Re)-synthase: HWN40_03320.
(2) Citrate <=> cis-Aconitate. Citrate <=> cis-Aconitate + H2O (R01325, EC 4.2.1.3). Catalysed by aconitate hydratase: acnA (HWN40_05755).
(3) cis-Aconitate <=> Isocitrate. Isocitrate <=> cis-Aconitate + H2O (R01900, EC 4.2.1.3). Catalysed by aconitate hydratase: acnA.
(4) Isocitrate <=> Glyoxylate. Reaction R00479.
(5) Acetyl-CoA + Glyoxylate => (S)-Malate. Reaction R00472 or R00473 then R10612.
(6) (S)-Malate <=> Oxaloacetate. (S)-Malate + NAD+ <=> Oxaloacetate + NADH + H+ (R00342, EC 1.1.1.37). Catalysed by malate dehydrogenase: mdh (HWN40_11450).

Reaction sequence 16
(1) Chorismate <=> Prephenate (R01715, EC 5.4.99.5). Catalysed by chorismate mutase: HWN40_08835.
(2) Prephenate <=> Phenylpyruvate. Prephenate <=> Phenylpyruvate + H2O + CO2 (R01373, EC 4.2.1.51). Catalysed by prephenate dehydratase: pheA (HWN40_05830).
(3) Phenylpyruvate <=> L-Phenylalanine. L-Phenylalanine + 2-Oxoglutarate <=> Phenylpyruvate + L-Glutamate (R00694, EC 2.6.1.1, 2.6.1.9). Catalysed by aspartate aminotransferase: HWN40_00615, HWN40_08080; histidinol-phosphate aminotransferase: HWN40_10715.

Reaction sequence 17 (genes listed for only part of it)
(1) D-Glucose 1-phosphate <=> dTDP-glucose. dTTP + D-Glucose 1-phosphate <=> Diphosphate + dTDP-glucose (R02328, EC 2.7.7.24). Catalysed by glucose-1-phosphate thymidylyltransferase: HWN40_09275, HWN40_10505; UDP-N-acetylglucosamine diphosphorylase / glucose-1-phosphate thymidylyltransferase / UDP-N-acetylgalactosamine diphosphorylase / glucosamine-1-phosphate N-acetyltransferase / galactosamine-1-phosphate N-acetyltransferase: HWN40_09290.
(2) dTDP-glucose <=> dTDP-4-oxo-6-deoxy-D-glucose. dTDP-glucose <=> dTDP-4-oxo-6-deoxy-D-glucose + H2O (R06513, EC 4.2.1.46). Catalysed by dTDP-glucose 4,6-dehydratase: HWN40_10510.
(3) dTDP-4-oxo-6-deoxy-D-glucose <=> dTDP-4-dehydro-beta-L-rhamnose. Reaction R06514.
(4) dTDP-4-dehydro-beta-L-rhamnose <=> dTDP-L-rhamnose. Reaction R02777.

Further reactions
  D-Ribulose 1,5-bisphosphate <=> 2-Phosphoglycolate + 3-Phospho-D-glycerate. D-Ribulose 1,5-bisphosphate + Oxygen <=> 3-Phospho-D-glycerate + 2-Phosphoglycolate (R03140, EC 4.1.1.39). Catalysed by ribulose-bisphosphate carboxylase large chain: HWN40_06055.
  2-Phosphoglycolate <=> Glycolate. 2-Phosphoglycolate + H2O <=> Glycolate + Orthophosphate (R01334, EC 3.1.3.18). Catalysed by phosphoglycolate phosphatase: HWN40_11780.
  Glycolate + Oxygen <=> Glyoxylate + Hydrogen peroxide (R00475, EC 1.1.3.15). Catalysed by glycolate dehydrogenase FAD-linked subunit: HWN40_01320.
  Glycine <=> L-Serine. 5,10-Methylenetetrahydrofolate + Glycine + H2O <=> Tetrahydrofolate + L-Serine (R00945, EC 2.1.2.1). Catalysed by glycine hydroxymethyltransferase: HWN40_12995.
  D-Ribulose 5-phosphate <=> L-3,4-Dihydroxybutan-2-one 4-phosphate. D-Ribulose 5-phosphate <=> L-3,4-Dihydroxybutan-2-one 4-phosphate + Formate (R07281, EC 4.1.99.12). Catalysed by 3,4-dihydroxy 2-butanone 4-phosphate synthase: ribB (HWN40_12340).
  5-Amino-6-(1-D-ribitylamino)uracil + L-3,4-Dihydroxybutan-2-one 4-phosphate <=> 6,7-Dimethyl-8-(D-ribityl)lumazine. 5-Amino-6-(1-D-ribitylamino)uracil + L-3,4-Dihydroxybutan-2-one 4-phosphate <=> 6,7-Dimethyl-8-(D-ribityl)lumazine + 2 H2O + Orthophosphate (R04457, EC 2.5.1.78). Catalysed by 6,7-dimethyl-8-ribityllumazine synthase: HWN40_08085.
  6,7-Dimethyl-8-(D-ribityl)lumazine <=> Riboflavin. 2 6,7-Dimethyl-8-(D-ribityl)lumazine <=> Riboflavin + 5-Amino-6-(1-D-ribitylamino)uracil (R00066, EC 2.5.1.9). Catalysed by riboflavin synthase: HWN40_08090.
  FMN <=> FAD. ATP + FMN <=> Diphosphate + FAD (R00161, EC 2.7.7.2). Catalysed by FAD synthetase: HWN40_08075.
  4-Hydroxy-3-polyprenylbenzoate <=> 2-Polyprenylphenol. 2-Polyprenylphenol + CO2 <=> 4-Hydroxy-3-polyprenylbenzoate (R04985, EC 4.1.1.98). Catalysed by flavin prenyltransferase: HWN40_12320.
  D-Fructose 6-phosphate <=> D-Mannose 6-phosphate. D-Mannose 6-phosphate <=> D-Fructose 6-phosphate (R00772, EC 5.3.1.8). Catalysed by mannose-1-phosphate guanylyltransferase / mannose-6-phosphate isomerase: HWN40_10500.
  D-Mannose 6-phosphate <=> D-Mannose 1-phosphate (R01818, EC 5.4.2.8). Catalysed by phosphomannomutase / phosphoglucomutase: glmM (HWN40_12185).
  D-Mannose 1-phosphate <=> GDP-mannose. GTP + D-Mannose 1-phosphate <=> Diphosphate + GDP-mannose (R00885, EC 2.7.7.13). Catalysed by mannose-1-phosphate guanylyltransferase: HWN40_08600; mannose-1-phosphate guanylyltransferase / mannose-6-phosphate isomerase: HWN40_10500.
  Indoleglycerol phosphate <=> Indole. Indoleglycerol phosphate <=> Indole + D-Glyceraldehyde 3-phosphate (R02340, EC 4.2.1.20). Catalysed by tryptophan synthase alpha chain: HWN40_05035; tryptophan synthase beta chain: trpB; tryptophan synthase beta chain: HWN40_09230.
  L-Methionine <=> S-Adenosyl-L-methionine. Orthophosphate + Diphosphate + S-Adenosyl-L-methionine <=> ATP + L-Methionine + H2O (R00177, EC 2.5.1.6). Catalysed by S-adenosylmethionine synthetase: HWN40_02215, HWN40_12715.
  L-Aspartate <=> beta-Alanine. L-Aspartate <=> beta-Alanine + CO2 (R00489, EC 4.1.1.11). Catalysed by tyrosine decarboxylase / aspartate 1-decarboxylase: mfnA (HWN40_01010).
  L-Arogenate <=> L-Phenylalanine. L-Arogenate <=> L-Phenylalanine + H2O + CO2 (R00691, EC 4.2.1.51). Catalysed by prephenate dehydratase: pheA.
  L-Histidine => Hercynine. L-Histidine + 3 S-Adenosyl-L-methionine + H+ <=> Hercynine + 3 S-Adenosyl-L-homocysteine (R01169, EC 2.1.1.44). Catalysed by L-histidine Nalpha-methyltransferase: egtD (HWN40_01430).
  trans,trans-Farnesyl diphosphate <=> all-trans-Octaprenyl diphosphate. trans,trans-Farnesyl diphosphate + 5 Isopentenyl diphosphate <=> all-trans-Octaprenyl diphosphate + 5 Diphosphate (R09248, EC 2.5.1.90). Catalysed by octaprenyl-diphosphate synthase: HWN40_09445.
  Acetaldehyde <=> Acetate. Acetaldehyde + NAD+ + H2O <=> Acetate + NADH + H+ (R00710, EC 1.2.1.3). Catalysed by aldehyde dehydrogenase (NAD+): HWN40_05365.
  Acetate <=> Acetyl-CoA. ATP + Acetate + CoA <=> AMP + Diphosphate + Acetyl-CoA (R00235, EC 6.2.1.1). Catalysed by acetyl-CoA synthetase: acs (HWN40_02685), HWN40_07275, acs (HWN40_12850).
  Malonyl-CoA <=> Dodecanoyl-[acyl-carrier protein]. Malonyl-CoA + Acetyl-CoA <=> Dodecanoyl-[acyl-carrier protein] (R11671). Catalysed by 3-oxoacyl-[acyl-carrier protein] reductase: HWN40_00265.

The pathway described above: Biosynthesis of secondary metabolites - Methanolobus zinderi
KEGG pathway mzi01110
Class: Pathway map
